Ascorbate and aldarate metabolism in Escherichia coli F11
Subsystem of AGORA2 Escherichia coli F11, a genome-scale metabolic model of Escherichia coli F11, version 2.01. It holds 8 reactions and 11 genes.

reaction | equation | compartment | EC | gene rule | PMID
2DDPENTHL: 2-Dehydro-3-deoxy-L-arabinonate hydro-lyase | 2-Dehydro-3-deoxy-L-pentonate → 2,5-Dioxopentanoate + Water | cytosol | 4.2.1.43 | WP_000048189.1 or ECF11_RS00610 | -
ASCBPL: L-ascorbate 6-phosphate lactonase | L-ascorbate-6-phosphate + Water → 3-keto-L-gulonate-6-phosphate + proton | cytosol | 3.1.1.- | ECF11_RS04985 | -
GALCTD: galactarate dehydratase | D-Galactarate → 5-Dehydro-4-deoxy-D-glucarate + Water | cytosol | 4.2.1.42 | ECF11_RS12105 or (WP_001226619.1 or ECF11_RS24165) | -
GLCRAL: 5-dehydro-4-deoxyglucarate aldolase | 5-Dehydro-4-deoxy-D-glucarate → 2-Hydroxy-3-oxopropanoate + Pyruvate | cytosol | 4.1.2.20 | ECF11_RS12115 | -
2DH3DGLCA: 2-dehydro-3-deoxyglucarate aldolase (EC 4.1.2.20) | 2-Hydroxy-3-oxopropanoate + Pyruvate ⇌ 2-Dehydro-3-deoxy-D-glucarate | cytosol | 4.1.2.20 | ECF11_RS12115 | -
GLCRD: glucarate dehydratase | D-glucarate(2-) → 5-Dehydro-4-deoxy-D-glucarate + Water | cytosol | 4.2.1.40 | ECF11_RS06715 or WP_000211785.1 or WP_000098258.1 | -
GLCRHL: D-glucarate hydro-lyase | D-glucarate(2-) → 2-Dehydro-3-deoxy-D-glucarate + Water | cytosol | 4.2.1.40 | ECF11_RS06715 or WP_000211785.1 or WP_000098258.1 | -
LGCN14LACH: L-Gulono-1,4-lactone lactonohydrolase | L-gulono-1,4-lactone + Water ⇌ L-gulonate + proton | cytosol | - | WP_000635527.1 | -

Genes: WP_000048189.1, ECF11_RS00610, ECF11_RS12115, ECF11_RS04985, ECF11_RS12105, WP_001226619.1, ECF11_RS24165, ECF11_RS06715, WP_000211785.1, WP_000098258.1, WP_000635527.1